# Cysteine and methionine metabolism - Bacillus sp. N1-1
KEGG pathway bacn00270
Organism: Bacillus sp. N1-1 (Prokaryotes > Bacteria > Bacilli > Bacillus)
Derived from the reference map by orthology, which does not show that the pathway is active here.
Only part of this genome's gene assignments is listed here.
Class: Metabolism > Amino acid metabolism

Cysteine biosynthesis, serine => cysteine (module M00021, complete in this genome)
(1) L-Serine <=> O-Acetyl-L-serine. L-Serine + Acetyl-CoA <=> O-Acetyl-L-serine + CoA (R00586, EC 2.3.1.30). Catalysed by serine O-acetyltransferase: cysE (GNK04_00615).
(2) O-Acetyl-L-serine + Hydrogen sulfide => L-Cysteine. O-Acetyl-L-serine + Hydrogen sulfide <=> L-Cysteine + Acetate (R00897, EC 2.5.1.47). Catalysed by cysteine synthase: cysK (GNK04_00435), cysK (GNK04_16655).

Methionine biosynthesis, aspartate => homoserine => methionine (module M00017, partly present)
(1) L-Aspartate => 4-Phospho-L-aspartate. Reaction R00480.
(2) 4-Phospho-L-aspartate => L-Aspartate 4-semialdehyde. L-Aspartate 4-semialdehyde + Orthophosphate + NADP+ <=> 4-Phospho-L-aspartate + NADPH + H+ (R02291, EC 1.2.1.11). Catalysed by aspartate-semialdehyde dehydrogenase: asd (GNK04_10430).
(3) L-Aspartate 4-semialdehyde <=> L-Homoserine. Reaction R01773 or R01775.
(4) L-Homoserine <=> O-Succinyl-L-homoserine. Reaction R01777.
(5) O-Succinyl-L-homoserine => L-Cystathionine. Reaction R03260.
(6) From the product of step 3: L-Homoserine => O-Phospho-L-homoserine. ATP + L-Homoserine <=> ADP + O-Phospho-L-homoserine (R01771, EC 2.7.1.39). Catalysed by homoserine kinase: GNK04_09900.
(7) O-Phospho-L-homoserine => L-Cystathionine. Reaction R13363.
(8) L-Cystathionine => L-Homocysteine. L-Cystathionine + H2O <=> L-Homocysteine + Ammonia + Pyruvate (R01286, EC 4.4.1.13). Catalysed by cysteine-S-conjugate beta-lyase: metC (GNK04_14820).
(9) L-Homocysteine => L-Methionine. 5-Methyltetrahydrofolate + L-Homocysteine <=> Tetrahydrofolate + L-Methionine (R00946, EC 2.1.1.13). Catalysed by 5-methyltetrahydrofolate--homocysteine methyltransferase: metH (GNK04_14830). Alternatively: 5-Methyltetrahydropteroyltri-L-glutamate + L-Homocysteine <=> Tetrahydropteroyltri-L-glutamate + L-Methionine (R04405, EC 2.1.1.14). Catalysed by 5-methyltetrahydropteroyltriglutamate--homocysteine methyltransferase: metE (GNK04_07875).

Further reactions
- 5'-Methylthioadenosine => 5-Methylthio-D-ribose. 5'-Methylthioadenosine + H2O <=> Adenine + 5-Methylthio-D-ribose (R01401, EC 3.2.2.9). Catalysed by adenosylhomocysteine nucleosidase: GNK04_11645.
- S-Methyl-5-thio-D-ribose 1-phosphate <=> S-Methyl-5-thio-D-ribulose 1-phosphate (R04420, EC 5.3.1.23). Catalysed by methylthioribose-1-phosphate isomerase: mtnA (GNK04_03925), mtnA (GNK04_07035).
- S-Adenosyl-L-homocysteine => S-Ribosyl-L-homocysteine. S-Adenosyl-L-homocysteine + H2O <=> S-Ribosyl-L-homocysteine + Adenine (R00194, EC 3.2.2.9). Catalysed by adenosylhomocysteine nucleosidase: GNK04_11645.
- 4-Methylthio-2-oxobutanoic acid => L-Methionine. L-Methionine + H2O + Oxygen <=> 4-Methylthio-2-oxobutanoic acid + Ammonia + Hydrogen peroxide (R00648, EC 1.4.3.2). Catalysed by L-amino-acid oxidase: GNK04_05810.
- L-Homocysteine => L-Methionine. S-Methyl-L-methionine + L-Homocysteine <=> 2 L-Methionine (R11063, EC 2.1.1.10). Catalysed by homocysteine S-methyltransferase: mmuM (GNK04_22430).
- L-Cysteine <=> Pyruvate. L-Cysteine + H2O <=> Hydrogen sulfide + Pyruvate + Ammonia (R00782, EC 4.4.1.13). Catalysed by cysteine-S-conjugate beta-lyase: metC.
- Mercaptopyruvate => 3-Mercaptolactate. 3-Mercaptolactate + NAD+ <=> Mercaptopyruvate + NADH + H+ (R03104, EC 1.1.1.27). Catalysed by L-lactate dehydrogenase: GNK04_18215.
- L-Cystine => Thiocysteine. L-Cystine + H2O <=> Pyruvate + Ammonia + Thiocysteine (R02408, EC 4.4.1.13). Catalysed by cysteine-S-conjugate beta-lyase: metC.
- O-Phospho-L-serine <=> 3-Phosphonooxypyruvate. O-Phospho-L-serine + 2-Oxoglutarate <=> 3-Phosphonooxypyruvate + L-Glutamate (R04173, EC 2.6.1.52). Catalysed by phosphoserine aminotransferase: serC (GNK04_03115).
- O-Phospho-L-serine => L-Cysteine. O-Phospho-L-serine + Hydrogen sulfide <=> L-Cysteine + Orthophosphate (R07274, EC 2.5.1.47). Catalysed by cysteine synthase: cysK.
- (2R)-3-Sulfolactate <=> 3-Sulfopyruvate. (2R)-3-Sulfolactate + NAD+ <=> 3-Sulfopyruvate + NADH + H+ (R07136, EC 1.1.1.37). Catalysed by malate dehydrogenase: mdh (GNK04_16185).

Modules complete in this genome
- Cysteine biosynthesis, serine => cysteine (M00021)
